AGORA2 Enterobacter aerogenes FGI35: Folate metabolism
Organism: Enterobacter aerogenes FGI35
30 reactions and 37 genes.

1. 4-amino-4-deoxychorismate synthase, EC 2.6.1.85
   chorismate + L-glutamine → 4-amino-4-deoxychorismate + L-glutamate  (cytosol)
   Genes: 685445.4.2000_22.peg or 685445.4.580_21.peg
   MetaNetX MNXR30623

2. 4-aminobenzoate synthase, EC 4.1.3.38
   4-amino-4-deoxychorismate → 4-Aminobenzoate + H+ + Pyruvate  (cytosol)
   Genes: 685445.4.3174.peg
   MetaNetX MNXR467

3. dihydropteroate synthase, EC 2.5.1.15
   2-Amino-4-hydroxy-6-hydroxymethyl-7,8-dihydropteridine + 4-Aminobenzoate → Dihydropteroate + H2O  (cytosol)
   Genes: (WP_020077835.1 or ENTAE_RS0103745) or WP_020079258.1
   MetaNetX MNXR1587

4. dihydrofolate synthase, EC 6.3.2.12
   ATP + Dihydropteroate + L-glutamate → ADP + 7,8-Dihydrofolate + H+ + phosphate  (cytosol)
   Genes: 685445.4.1573_11_19.peg
   MetaNetX MNXR32670

5. dihydrofolate reductase, EC 1.5.1.3
   7,8-Dihydrofolate + NADP+ ⇌ Folate + NADPH  (cytosol)
   Genes: ENTAE_RS0114365 or (folA or ENTAE_RS0121585)
   MetaNetX MNXR2269

6. Dihydrofolate Reductase, EC 1.5.1.3
   7,8-Dihydrofolate + H+ + NADPH ⇌ NADP+ + 5,6,7,8-Tetrahydrofolate  (cytosol)
   Genes: 685445.4.1353_12.peg or 685445.4.4247_12.peg
   Rhea 15012; KEGG R00939; MetaNetX MNXR97401

7. 5-Formyltetrahydrofolate:L-glutamate N-formiminotransferase
   5-formyltetrahydrofolate(2-) + L-glutamate ⇌ H+ + N-Formyl-L-glutamate + 5,6,7,8-Tetrahydrofolate  (cytosol)
   Genes: ENTAE_RS0103260 or WP_015369437.1

8. TetrahydrofolateL-glutamate gamma-ligase (ADP-forming), EC 6.3.2.17
   ATP + L-glutamate + 5,6,7,8-Tetrahydrofolate → ADP + H+ + phosphate + Tetrahydrofolyl-[Glu](2)  (cytosol)
   Genes: 685445.4.1573_11_19.peg
   MetaNetX MNXR82872

9. Formate-Tetrahydrofolate Ligase, EC 6.3.2.17
   ATP + Formate + 5,6,7,8-Tetrahydrofolate → 10-Formyltetrahydrofolate + ADP + phosphate  (cytosol)
   Genes: WP_071596069.1
   MetaNetX MNXR2319

10. Folylpolyglutamate Synthetase (10Fthf), EC 6.3.2.17
   10-Formyltetrahydrofolate + ATP + 4 L-glutamate → 10-formyltetrahydrofolate-[Glu](5) + ADP + 3 H2O + H+ + phosphate  (cytosol)
   Genes: ENTAE_RS0107990 and ENTAE_RS0107990
   MetaNetX MNXR81305

11. formyltetrahydrofolate deformylase, EC 3.5.1.10
   10-Formyltetrahydrofolate + H2O → Formate + H+ + 5,6,7,8-Tetrahydrofolate  (cytosol)
   Genes: purU or ENTAE_RS0115695
   MetaNetX MNXR2317

12. Glutamate formiminotransferase (EC 2.1.2.5) @ Glutamate formyltransferase
   5-Formiminotetrahydrofolate + L-glutamate ⇌ N-Formimidoyl-L-glutamate + H+ + 5,6,7,8-Tetrahydrofolate  (cytosol)
   Genes: WP_015369437.1 or ENTAE_RS0103260
   MetaNetX MNXR32839

13. Glycine Cleavage System, EC 2.1.2.10
   Glycine + NAD+ + 5,6,7,8-Tetrahydrofolate → CO2 + 5,10-Methylenetetrahydrofolate + NADH + Ammonium  (cytosol)
   Genes: I6L72_RS09315 or WP_020077978.1 or (purN or ENTAE_RS0107465)
   MetaNetX MNXR83036

14. methylenetetrahydrofolate reductase NADPH2, EC 1.5.1.20
   5-Methyltetrahydrofolate + NADP+ ⇌ 2 H+ + 5,10-Methylenetetrahydrofolate + NADPH  (cytosol)
   Genes: ENTAE_RS0100325 or metF
   MetaNetX MNXR3645

15. Methylenetetrahydrofolate Dehydrogenase (NADP), EC 1.5.1.5
   5,10-Methylenetetrahydrofolate + NADP+ ⇌ 5,10-Methenyltetrahydrofolate + NADPH  (cytosol)
   Genes: ENTAE_RS0119435 and ENTAE_RS0119435
   Rhea 22815; KEGG R01220; MetaNetX MNXR101749

16. aminomethyltransferase
   5-formyltetrahydrofolate(2-) + H+ ⇌ H2O + 5,10-Methenyltetrahydrofolate  (cytosol)
   Genes: ENTAE_RS0107465 or purN
   MetaNetX MNXR2272

17. Methenyltetrahydrofolate Cyclohydrolase, EC 3.5.4.9
   H2O + 5,10-Methenyltetrahydrofolate ⇌ 10-Formyltetrahydrofolate + H+  (cytosol)
   Genes: WP_071596069.1 or (ENTAE_RS0119435 and ENTAE_RS0119435)
   Rhea 23703; KEGG R01655; MetaNetX MNXR101748

18. rxn03005
   N2-Formyl-N1-(5-phospho-D-ribosyl)glycinamide + 2 H+ + 5,6,7,8-Tetrahydrofolate ⇌ N1-(5-Phospho-D-ribosyl)glycinamide + H2O + 5,10-Methenyltetrahydrofolate  (cytosol)
   Genes: purN or ENTAE_RS0107465

19. dihydropteroate synthase, EC 2.5.1.15
   2-Amino-4-hydroxy-6-hydroxymethyl-7,8-dihydropteridine diphosphate + 4-Aminobenzoate → Dihydropteroate + Diphosphate  (cytosol)
   Genes: 685445.4.735.peg
   MetaNetX MNXR69004

20. alkaline phosphatase (Dihydroneopterin), EC 3.1.3.1
   7,8-dihydroneopterin 3-triphosphate(4-) + 3 H2O → Dihydroneopterin + 2 H+ + 3 phosphate  (cytosol)
   Genes: ENTAE_RS0120210 or WP_020079513.1
   MetaNetX MNXR603

21. dihydroneopterin aldolase, EC 4.1.2.25
   Dihydroneopterin → 2-Amino-4-hydroxy-6-hydroxymethyl-7,8-dihydropteridine + glycolaldehyde  (cytosol)
   Genes: 685445.4.863_7.peg
   MetaNetX MNXR1567

22. 2-amino-4-hydroxy-6-hydroxymethyldihydropteridine diphosphokinase, EC 2.7.6.3
   2-Amino-4-hydroxy-6-hydroxymethyl-7,8-dihydropteridine + ATP → 2-Amino-4-hydroxy-6-hydroxymethyl-7,8-dihydropteridine diphosphate + AMP + H+  (cytosol)
   Genes: 685445.4.4147.peg
   MetaNetX MNXR55638

23. Meso-diaminopimelate D-dehydrogenase, EC 1.4.1.16
   meso-2,6-Diaminoheptanedioate + H2O + NADP+ ⇌ H+ + L-2-Amino-6-oxopimelate + NADPH + Ammonium  (cytosol)
   Genes: 685445.4.1134.peg
   MetaNetX MNXR93769

24. Dihydroneopterin triphosphate pyrophosphatase, EC 3.6.1.-
   7,8-dihydroneopterin 3-triphosphate(4-) + H2O → Dihydroneopterin monophosphate + H+ + Diphosphate  (cytosol)
   MetaNetX MNXR1717

25. Dihydroneopterin monophosphate dephosphorylase, EC 3.6.1.-
   Dihydroneopterin monophosphate + H2O → Dihydroneopterin + phosphate  (cytosol)
   MetaNetX MNXR1716

26. 5-Formethyltetrahydrofolate Cyclo-Ligase, EC 6.3.3.2
   5-formyltetrahydrofolate(2-) + ATP → ADP + 5,10-Methenyltetrahydrofolate + phosphate  (cytosol)
   Genes: (WP_020077968.1 or ENTAE_RS0105120) or I6L72_RS17425
   Rhea 10491; KEGG R02301; MetaNetX MNXR99668

27. GTP 7, 8-8, 9-Dihydrolase, EC 3.5.4.16
   GTP + H2O → Formamidopyrimidine nucleoside triphosphate  (cytosol)
   Genes: ENTAE_RS0108590 or (WP_020078311.1 or ENTAE_RS0108815)
   MetaNetX MNXR2834

28. Formamidopyrimidine Nucleoside Triphosphate 7, 8-8, 9-Dihydrolase, EC 3.5.4.16
   Formamidopyrimidine nucleoside triphosphate + H2O → 2,5-Diaminopyrimidine nucleoside triphosphate + Formate + H+  (cytosol)
   Genes: ENTAE_RS0108590 or (ENTAE_RS0108815 or WP_020078311.1)
   MetaNetX MNXR85297

29. GTP 7, 8-8, 9-Dihydrolase, EC 3.5.4.16
   2,5-Diaminopyrimidine nucleoside triphosphate → 2,5-Diamino-6-(5-triphosphoryl-3,4-trihydroxy-2-oxopentyl)- amino-4-oxopyrimidine  (cytosol)
   Genes: ENTAE_RS0108590 or (WP_020078311.1 or ENTAE_RS0108815)
   MetaNetX MNXR74388

30. 2-Amino-4-Hydroxy-6- (Erythro-1, 2, 3-Trihydroxypropyl) Dihydropteridine Triphosphate 7, 8-8, 9-Dihydrolase, EC 3.5.4.16
   7,8-dihydroneopterin 3-triphosphate(4-) + H2O → 2,5-Diamino-6-(5-triphosphoryl-3,4-trihydroxy-2-oxopentyl)- amino-4-oxopyrimidine  (cytosol)
   Genes: ENTAE_RS0108590 or (ENTAE_RS0108815 or WP_020078311.1)
   MetaNetX MNXR74304